One subsystem of SRR9206004.asm1 (Gibbons-Lab/2021_microbiome_course_data), a genome-scale metabolic model of an organism or community that the file does not name: 129 reactions and 70 genes.
The model file names no subsystems; reactions are grouped by the subsystem or pathway that their identifiers have in BiGG, VMH, KEGG or MetaCyc, so a group may be only a fragment of its pathway.

- 2',3'-Cyclic UMP + H2O → 3 UMP + H+ in the periplasm. 2',3'-cyclic-nucleotide phosphodiesterase (UMP) (periplasm) (EC 3.1.4.16), encoded by k141_40_37.
- 3 UMP + H2O → Phosphate + Uridine in the periplasm. 3'-nucleotidase (UMP) (periplasm) (EC 3.1.3.6), encoded by k141_40_37 or k141_6_8.
- 2',3'-Cyclic CMP + H2O → 3 CMP + H+ in the periplasm. 2',3'-cyclic-nucleotide phosphodiesterase (CMP) (periplasm) (EC 3.1.4.16), encoded by k141_40_37.
- 3 CMP + H2O → Cytidine + Phosphate in the periplasm. 3'-nucleotidase (CMP) (periplasm) (EC 3.1.3.6), encoded by k141_40_37 or k141_6_8.
- 2',3'-Cyclic AMP + H2O → 3 AMP + H+ in the periplasm. 2',3'-cyclic-nucleotide phosphodiesterase (AMP) (periplasm) (EC 3.1.4.16), encoded by k141_40_37.
- 3 AMP + H2O → Adenosine + Phosphate in the periplasm. 3'-nucleotidase (AMP) (periplasm) (EC 3.1.3.6), encoded by k141_40_37 or k141_6_8.
- 2',3'-Cyclic GMP + H2O → Guanosine 3 phosphate + H+ in the periplasm. 2',3'-cyclic-nucleotide phosphodiesterase (GMP) (periplasm) (EC 3.1.4.16), encoded by k141_40_37.
- Guanosine 3 phosphate + H2O → Guanosine + Phosphate in the periplasm. 3'-nucleotidase (GMP) (periplasm) (EC 3.1.3.6), encoded by k141_40_37 or k141_6_8.
- AMP + ATP ⇌ 2 ADP in the cytosol. Adenylate kinase (EC 2.7.4.3), encoded by k141_44_81 or k141_44_90.
- AMP + GTP ⇌ ADP + GDP in the cytosol. Adentylate kinase (GTP) (EC 2.7.4.10, 2.7.4.4), encoded by k141_44_81 or k141_44_90.
- ATP → CAMP + Diphosphate in the cytosol. Adenylate cyclase (EC 4.6.1.1), no gene assigned.
- CAMP + H2O → AMP + H+ in the cytosol. 3',5'-cyclic-nucleotide phosphodiesterase (EC 3.1.4.17, 3.1.4.53), encoded by k141_33_75.
- ADPribose + H2O → AMP + 2 H+ + Alpha-D-Ribose 5-phosphate in the cytosol. ADPribose diphosphatase (EC 3.6.1.13), encoded by k141_5_264.
- AMP + H2O → Adenine + Alpha-D-Ribose 5-phosphate in the cytosol. AMP nucleosidase (EC 3.2.2.4), encoded by k141_12_565.
- Adenine + H2O + H+ → Hypoxanthine + Ammonium in the cytosol. Adenine deaminase (EC 3.5.4.2), encoded by k141_1_270.
- Hypoxanthine + 5-Phospho-alpha-D-ribose 1-diphosphate → IMP + Diphosphate in the cytosol. Hypoxanthine phosphoribosyltransferase (Hypoxanthine) (EC 2.4.2.8), encoded by k141_44_82 or k141_44_89.
- H2O + IMP → Inosine + Phosphate in the cytosol. 5'-nucleotidase (IMP) (EC 3.1.3.5, 3.1.3.99), encoded by k141_1_131 or k141_29_53 or k141_40_37.
- Inosine + Phosphate ⇌ Hypoxanthine + Alpha-D-Ribose 1-phosphate in the cytosol. Purine-nucleoside phosphorylase (Inosine) (EC 2.4.2.1, 2.4.2.15), encoded by k141_21_4 or k141_44_150 or k141_44_21.
- Deoxyinosine + Phosphate ⇌ 2-Deoxy-D-ribose 1-phosphate + Hypoxanthine in the cytosol. Purine-nucleoside phosphorylase (Deoxyinosine) (EC 2.4.2.1, 2.4.2.4), encoded by k141_21_4 or k141_44_150 or k141_44_21.
- Deoxyuridine + Phosphate ⇌ 2-Deoxy-D-ribose 1-phosphate + Uracil in the cytosol. Deoxyuridine phosphorylase (EC 2.4.2.1, 2.4.2.2, 2.4.2.3, 2.4.2.4), encoded by k141_21_4 or k141_44_150 or k141_44_21.
- Deoxyadenosine + Phosphate ⇌ 2-Deoxy-D-ribose 1-phosphate + Adenine in the cytosol. Purine-nucleoside phosphorylase (Deoxyadenosine) (EC 2.4.2.1), encoded by k141_21_4 or k141_44_150 or k141_44_21.
- Deoxyguanosine + Phosphate ⇌ 2-Deoxy-D-ribose 1-phosphate + Guanine in the cytosol. Purine-nucleoside phosphorylase (Deoxyguanosine) (EC 2.4.2.1, 2.4.2.4), encoded by k141_21_4 or k141_44_150 or k141_44_21.
- Phosphate + Thymidine ⇌ 2-Deoxy-D-ribose 1-phosphate + Thymine in the cytosol. Thymidine phosphorylase (EC 2.4.2.2, 2.4.2.4), encoded by k141_21_4.
- Guanine + H2O + H+ → Ammonium + Xanthine in the cytosol. Guanine deaminase (EC 3.5.4.3), encoded by k141_3_6 or k141_47_192.
- Phosphate + Xanthosine ⇌ Alpha-D-Ribose 1-phosphate + Xanthine in the cytosol. Purine-nucleoside phosphorylase (Xanthosine) (EC 2.4.2.-, 2.4.2.1), encoded by k141_21_4.
- Adenosine + Phosphate ⇌ Adenine + Alpha-D-Ribose 1-phosphate in the cytosol. Purine-nucleoside phosphorylase (Adenosine) (EC 2.4.2.1), encoded by k141_21_4 or k141_44_150 or k141_44_21.
- Adenine + 5-Phospho-alpha-D-ribose 1-diphosphate → AMP + Diphosphate in the cytosol. Adenine phosphoribosyltransferase (EC 2.4.2.7, 2.4.2.8), encoded by k141_1_169 or k141_2_21 or k141_3_61 or k141_44_89.
- Guanosine + Phosphate ⇌ Guanine + Alpha-D-Ribose 1-phosphate in the cytosol. Purine-nucleoside phosphorylase (Guanosine) (EC 2.4.2.1, 2.4.2.15), encoded by k141_21_4 or k141_44_150 or k141_44_21.
- Guanine + 5-Phospho-alpha-D-ribose 1-diphosphate → GMP + Diphosphate in the cytosol. Guanine phosphoribosyltransferase (EC 2.4.2.22, 2.4.2.7, 2.4.2.8), encoded by k141_1_169 or k141_2_21 or k141_44_82 or k141_44_89.
- ATP + GMP ⇌ ADP + GDP in the cytosol. Guanylate kinase (GMP:ATP) (EC 2.7.4.8), encoded by k141_21_240.
- GMP + H2O → Guanosine + Phosphate in the cytosol. 5'-nucleotidase (GMP) (EC 3.1.3.5), encoded by k141_1_131 or k141_29_53 or k141_40_37 or k141_5_343.
- 5-Phospho-alpha-D-ribose 1-diphosphate + Xanthine → Diphosphate + Xanthosine 5'-phosphate in the cytosol. Xanthine phosphoribosyltransferase (EC 2.4.2.22, 2.4.2.8), encoded by k141_3_61 or k141_44_82 or k141_44_89.
- H2O + Xanthosine 5'-phosphate → Phosphate + Xanthosine in the cytosol. 5'-nucleotidase (XMP) (EC 3.1.3.5), encoded by k141_1_131 or k141_29_53 or k141_40_37 or k141_5_343.
- 5,6-dihydrouracil + NAD+ ⇌ H+ + NADH + Uracil in the cytosol. Dihydrouracil dehydrogenase (NAD) (EC 1.3.1.1), encoded by k141_31_99.
- 5-Phospho-alpha-D-ribose 1-diphosphate + Uracil → Diphosphate + UMP in the cytosol. Uracil phosphoribosyltransferase (EC 2.4.2.9), encoded by k141_4_25.
- H2O + UMP → Phosphate + Uridine in the cytosol. 5'-nucleotidase (UMP) (EC 3.1.3.5), encoded by k141_1_131 or k141_29_53 or k141_40_37 or k141_5_343.
- ATP + Uridine → ADP + H+ + UMP in the cytosol. Uridine kinase  ATPUridine (EC 2.7.1.213, 2.7.1.48), encoded by k141_48_54 or k141_48_69 or k141_5_149.
- ATP + UMP ⇌ ADP + UDP in the cytosol. UMP kinase (EC 2.7.4.14, 2.7.4.22, 2.7.4.4), encoded by k141_1_21 or k141_21_277 or k141_31_101 or (k141_1_21 and k141_21_277).
- GTP + Uridine → GDP + H+ + UMP in the cytosol. Uridine kinase (GTP:Uridine) (EC 2.7.1.48), encoded by k141_48_54 or k141_48_69 or k141_5_149.
- 2 ATP + H+ → P1,P4-Bis(5'-adenosyl) tetraphosphate + Diphosphate in the cytosol. Ap4A synthetase (EC 2.7.7), encoded by k141_12_728 or k141_21_337.
- P1,P4-Bis(5'-adenosyl) tetraphosphate + H2O → 2 ADP + 2 H+ in the cytosol. Ap4A hydrolase (EC 3.6.1.41), no gene assigned.
- ATP + H2O + H+ → ITP + Ammonium in the cytosol. ATP amine hydrolysis (spontaneous) (EC 3.5.4.17, 3.5.4.18), spontaneous (no gene).
- AMP + ITP ⇌ ADP + IDP in the cytosol. Adentylate kinase (ITP), encoded by k141_44_81 or k141_44_90.
- H2O + ITP → H+ + IDP + Phosphate in the cytosol. Nucleoside-triphosphatase (ITP) (EC 3.6.1.5), encoded by k141_1_24.
- H2O + ITP → H+ + IMP + Diphosphate in the cytosol. Nucleoside triphosphate pyrophosphorylase (itp) (EC 3.6.1.-, 3.6.1.8, 3.6.1.9), encoded by k141_31_63 or k141_7_49.
- Cytosine + H2O + H+ → Ammonium + Uracil in the cytosol. Cytosine deaminase (EC 3.5.4.1), encoded by k141_1_12.
- ATP + CMP ⇌ ADP + CDP in the cytosol. Cytidylate kinase (CMP) (EC 2.7.4.14, 2.7.4.25), encoded by k141_21_277 or k141_31_101.
- ATP + CDP ⇌ ADP + CTP in the cytosol. Nucleoside-diphosphate kinase (ATP:CDP) (EC 2.7.4.6), encoded by k141_21_563 or k141_44_81 or k141_44_90.
- CTP + H2O → CDP + H+ + Phosphate in the cytosol. Nucleoside-triphosphatase (CTP) (EC 3.6.1.15, 3.6.1.5), encoded by k141_1_24.
- CDP + H+ + Phosphoenolpyruvate → CTP + Pyruvate in the cytosol. Pyruvate kinase(4) (EC 2.7.1.40), encoded by k141_30_7.
- CTP + H2O → CMP + H+ + Diphosphate in the cytosol. Nucleoside triphosphate pyrophosphorylase (ctp) (EC 3.6.1.65, 3.6.1.8, 3.6.1.9), encoded by k141_31_63 or k141_5_264.
- CTP + Reduced thioredoxin → DCTP + H2O + Oxidized thioredoxin in the cytosol. Ribonucleoside triphosphate reductase  CTP (EC 1.17.4.2), encoded by k141_1_7 or k141_21_225.
- DCTP + H2O + H+ → DUTP + Ammonium in the cytosol. DCTP deaminase (EC 3.5.4.13), encoded by k141_31_140.
- DUTP + H2O → DUMP + H+ + Diphosphate in the cytosol. DUTP diphosphatase (EC 3.6.1.-, 3.6.1.23, 3.6.1.9), encoded by k141_1_355 or k141_31_63.
- DUMP + H2O → Deoxyuridine + Phosphate in the cytosol. 5'-nucleotidase (dUMP) (EC 3.1.3.5, 3.1.3.89), encoded by k141_40_37.
- ATP + Deoxyuridine → ADP + DUMP + H+ in the cytosol. Deoxyuridine kinase (ATP:Deoxyuridine) (EC 2.7.1.145, 2.7.1.21), encoded by k141_1_51.
- DUMP + 5,10-Methylenetetrahydrofolate → 7,8-Dihydrofolate + DTMP in the cytosol. Thymidylate synthase (EC 2.1.1.45), encoded by k141_21_265.
- ATP + DTMP ⇌ ADP + DTDP in the cytosol. DTMP kinase (EC 2.7.4.12, 2.7.4.13, 2.7.4.9), no gene assigned.
- ATP + DTDP ⇌ ADP + DTTP in the cytosol. Nucleoside-diphosphate kinase (ATP:dTDP) (EC 2.7.4.6), encoded by k141_21_563 or k141_44_81 or k141_44_90.
- DTTP + H2O → DTMP + H+ + Diphosphate in the cytosol. Nucleoside triphosphate pyrophosphorylase (dttp) (EC 3.6.1.19, 3.6.1.9), encoded by k141_31_63 or k141_5_61.
- DTMP + H2O → Phosphate + Thymidine in the cytosol. 5'-nucleotidase (dTMP) (EC 3.1.3.35, 3.1.3.5, 3.1.3.89), encoded by k141_29_53 or k141_40_37 or k141_5_343.
- ATP + Thymidine → ADP + DTMP + H+ in the cytosol. Thymidine kinase (ATP:thymidine) (EC 2.7.1.145, 2.7.1.21), encoded by k141_1_51.
- ATP + DUMP ⇌ ADP + DUDP in the cytosol. Uridylate kinase (dUMP) (EC 2.7.4.13, 2.7.4.4, 2.7.4.9), encoded by k141_1_21 or k141_21_277.
- ATP + DUDP ⇌ ADP + DUTP in the cytosol. Nucleoside-diphosphate kinase (ATP:dUDP) (EC 2.7.4.6), encoded by k141_21_563 or k141_44_81 or k141_44_90.
- ATP + DCDP ⇌ ADP + DCTP in the cytosol. Nucleoside-diphosphate kinase (ATP:dCDP) (EC 2.7.4.6), encoded by k141_21_563 or k141_44_81 or k141_44_90.
- DCTP + H2O → DCMP + H+ + Diphosphate in the cytosol. Nucleoside triphosphate pyrophosphorylase (dctp) (EC 3.6.1.12, 3.6.1.65, 3.6.1.9), encoded by k141_31_63 or k141_5_264.
- ATP + DCMP ⇌ ADP + DCDP in the cytosol. Cytidylate kinase (dCMP) (EC 2.7.4.13, 2.7.4.14, 2.7.4.25), encoded by k141_21_277.
- DCMP + H2O → Deoxycytidine + Phosphate in the cytosol. 5'-nucleotidase (dCMP) (EC 3.1.3.5, 3.1.3.89), encoded by k141_29_53 or k141_40_37 or k141_5_343.
- Deoxycytidine + H2O + H+ → Deoxyuridine + Ammonium in the cytosol. Deoxycytidine deaminase (EC 3.5.4.5), encoded by k141_31_140.
- CTP + Flavodoxin (reduced) - obsolete → DCTP + Flavodoxin (oxidized) - obsolete + H2O in the cytosol. Ribonucleoside-triphosphate reductase (CTP) (flavodoxin), encoded by (k141_12_778 and k141_21_225) or (k141_21_225 and k141_39_5) or (k141_12_778 and k141_21_225 and k141_21_226) or (k141_21_225 and k141_21_226 and k141_39_5).
- CDP + Reduced thioredoxin → DCDP + H2O + Oxidized thioredoxin in the cytosol. Ribonucleoside-diphosphate reductase (CDP) (EC 1.17.4.1), encoded by k141_12_803 or k141_1_7 or k141_21_405 or (k141_12_783 and k141_12_803) or (k141_12_803 and k141_12_804) or (k141_12_803 and k141_1_7) or (k141_12_803 and k141_5_169).
- CDP + Glutaredoxin (reduced) → DCDP + Glutaredoxin (oxidized) + H2O in the cytosol. Ribonucleoside-diphosphate reductase (CDP) (glutaredoxin), encoded by k141_12_803.
- 2 GTP → Cyclic diguanosine monophosphate + 2 Diphosphate in the cytosol. Diguanylate cyclase, encoded by k141_12_366 or k141_12_771 or k141_1_111 or k141_24_23 or k141_44_147.
- GTP + 2 H2O → GMP + 2 H+ + 2 Phosphate in the cytosol. GTP diphosphohydrolase (EC 3.6.1.5), encoded by k141_29_58.
- GTP + H2O + H+ → Ammonium + XTP in the cytosol. GTP amine hydrolysis (spontaneous), spontaneous (no gene).
- H2O + XTP → H+ + Diphosphate + Xanthosine 5'-phosphate in the cytosol. Nucleoside triphosphate pyrophosphorylase (xtp) (EC 3.6.1.-, 3.6.1.66), encoded by k141_31_63 or k141_7_49.
- GTP → 3',5'-Cyclic GMP + Diphosphate in the cytosol. Guanylate cyclase (EC 4.6.1.1, 4.6.1.2), encoded by k141_12_735.
- 3',5'-Cyclic GMP + H2O → GMP + H+ in the cytosol. 3',5'-cyclic-nucleotide phosphodiesterase (EC 3.1.4.17, 3.1.4.35), encoded by k141_33_75.
- 5-Phosphoguanylyl(3->5)guanosine + H2O → 2 GMP + H+ in the cytosol. Linear diguanylate phosphodiesterase, no gene assigned.
- ATP + GDP ⇌ ADP + GTP in the cytosol. Nucleoside-diphosphate kinase (ATP:GDP) (EC 2.7.4.6), encoded by k141_21_563 or k141_44_81 or k141_44_90.
- ATP + UDP ⇌ ADP + UTP in the cytosol. Nucleoside-diphosphate kinase (ATP:UDP) (EC 2.7.4.6), encoded by k141_21_563 or k141_44_81 or k141_44_90.
- H2O + UTP → H+ + Diphosphate + UMP in the cytosol. Nucleoside triphosphate pyrophosphorylase (utp) (EC 3.6.1.8, 3.6.1.9), encoded by k141_31_63 or k141_5_61.
- Reduced thioredoxin + UTP → DUTP + H2O + Oxidized thioredoxin in the cytosol. Ribonucleoside triphosphate reductase  UTP (EC 1.17.4.2), encoded by k141_1_7 or k141_21_225.
- Flavodoxin (reduced) - obsolete + UTP → DUTP + Flavodoxin (oxidized) - obsolete + H2O in the cytosol. Ribonucleoside-triphosphate reductase (UTP) (flavodoxin), encoded by (k141_12_778 and k141_21_225) or (k141_21_225 and k141_39_5) or (k141_12_778 and k141_21_225 and k141_21_226) or (k141_21_225 and k141_21_226 and k141_39_5).
- ATP + H+ + Nicotinate D-ribonucleotide ⇌ Deamino-NAD+ + Diphosphate in the cytosol. Nicotinate-nucleotide adenylyltransferase (EC 2.7.7.1, 2.7.7.18), encoded by k141_21_241.
- H2O + Xanthosine 5'-phosphate → Phosphate + Xanthosine in the periplasm. 5'-nucleotidase (XMP) (EC 3.1.3.5), encoded by k141_1_130.
- H2O + IMP → Inosine + Phosphate in the periplasm. 5'-nucleotidase (IMP) (EC 3.1.3.5, 3.1.3.99), encoded by k141_1_130.
- DIMP C10H12N4O7P + H2O → Deoxyinosine + Phosphate in the periplasm. 5'-nucleotidase (dIMP) (periplasm), encoded by k141_1_130.
- DUMP + H2O → Deoxyuridine + Phosphate in the periplasm. 5'-nucleotidase (dUMP) (EC 3.1.3.5, 3.1.3.89), encoded by k141_1_130.
- H2O + UMP → Phosphate + Uridine in the periplasm. 5'-nucleotidase (UMP) (EC 3.1.3.5), encoded by k141_1_130 or k141_6_8.
- DCMP + H2O → Deoxycytidine + Phosphate in the periplasm. 5'-nucleotidase (dCMP) (EC 3.1.3.5, 3.1.3.89), encoded by k141_1_130.
- CMP + H2O → Cytidine + Phosphate in the cytosol. 5'-nucleotidase (CMP) (EC 3.1.3.5, 3.1.3.91), encoded by k141_1_131 or k141_29_53 or k141_40_37 or k141_5_343.
- ATP + Cytidine → ADP + CMP + H+ in the cytosol. ATP:cytidine 5'-phosphotransferase (EC 2.7.1.213, 2.7.1.48), encoded by k141_48_54 or k141_5_149.
- Cytidine + GTP → CMP + GDP + H+ in the cytosol. Cytidine kinase (GTP) (EC 2.7.1.213, 2.7.1.48), encoded by k141_48_54 or k141_48_69 or k141_5_149.
- DTMP + H2O → Phosphate + Thymidine in the periplasm. 5'-nucleotidase (dTMP) (EC 3.1.3.35, 3.1.3.5, 3.1.3.89), encoded by k141_1_130.
- DAMP + H2O → Deoxyadenosine + Phosphate in the periplasm. 5'-nucleotidase (dAMP) (EC 3.1.3.5, 3.1.3.89), encoded by k141_1_130.
- AMP + H2O → Adenosine + Phosphate in the cytosol. 5'-nucleotidase (AMP) (EC 3.1.3.5), encoded by k141_1_131 or k141_29_53 or k141_40_37 or k141_5_343.
- Adenosine + H2O + H+ → Inosine + Ammonium in the cytosol. Adenosine deaminase (EC 3.5.4.4), encoded by k141_1_12.
- Adenosine + ATP → ADP + AMP + H+ in the cytosol. Adenosine kinase (EC 2.7.1.20, 2.7.1.74), encoded by k141_44_81 or k141_44_90 or k141_48_91.
- DGMP + H2O → Deoxyguanosine + Phosphate in the periplasm. 5'-nucleotidase (dGMP) (EC 3.1.3.5, 3.1.3.89), encoded by k141_1_130.
- GTP + H2O → GDP + H+ + Phosphate in the cytosol. Nucleoside-triphosphatase (GTP) (EC 3.6.1.15, 3.6.1.5, 3.6.5.1, 3.6.5.2, 3.6.5.3, 3.6.5.4, 3.6.5.5, 3.6.5.6), encoded by k141_1_24 or k141_1_35 or k141_1_417 or k141_29_32 or k141_47_154 or (k141_21_440 and k141_47_139 and k141_47_154 and k141_7_49).
- GTP + H2O → GMP + H+ + Diphosphate in the cytosol. Nucleoside triphosphate pyrophosphorylase (gtp) (EC 3.6.1.-, 3.6.1.8, 3.6.1.9), encoded by k141_31_63 or k141_5_264 or (k141_12_803 and k141_12_804).
- ATP + H2O → AMP + H+ + Diphosphate in the cytosol. Nucleoside triphosphate pyrophosphorylase (atp) (EC 3.6.1.8, 3.6.1.9), encoded by k141_31_63.
- GTP + H2O → Guanosine + Inorganic triphosphate in the cytosol. Nucleoside triphosphate tripolyhydrolase, encoded by k141_1_356.
- H+ + Phosphoenolpyruvate + UDP → Pyruvate + UTP in the cytosol. Pyruvate kinase(2) (EC 2.7.1.40), encoded by k141_30_7.
- GDP + H+ + Phosphoenolpyruvate → GTP + Pyruvate in the cytosol. Pyruvate kinase(3) (EC 2.7.1.40), encoded by k141_30_7.
- ADP + Reduced thioredoxin → DADP + H2O + Oxidized thioredoxin in the cytosol. Ribonucleoside-diphosphate reductase (ADP) (EC 1.17.4.1), encoded by k141_12_803 or k141_1_7 or k141_21_405 or (k141_12_783 and k141_12_803) or (k141_12_803 and k141_12_804) or (k141_12_803 and k141_1_7) or (k141_12_803 and k141_5_169).
- ATP + DAMP ⇌ ADP + DADP in the cytosol. Deoxyadenylate kinase (EC 2.7.4.11, 2.7.4.13, 2.7.4.3), encoded by k141_44_81 or k141_44_90.
- ATP + DADP ⇌ ADP + DATP in the cytosol. Nucleoside-diphosphate kinase (ATP:dADP) (EC 2.7.4.6), encoded by k141_21_563 or k141_44_81 or k141_44_90.
- DATP + H2O + H+ → DITP(4-) + Ammonium in the cytosol. DATP amine hydrolysis (spontaneous), spontaneous (no gene).
- DITP(4-) + H2O → DIMP C10H12N4O7P + H+ + Diphosphate in the cytosol. Nucleoside triphosphate pyrophosphorylase (ditp) (EC 3.6.1.-, 3.6.1.66), encoded by k141_31_63 or k141_7_49.
- DIMP C10H12N4O7P + H2O → Deoxyinosine + Phosphate in the cytosol. 5'-nucleotidase (dIMP), no gene assigned.
- DATP + H2O → DAMP + H+ + Diphosphate in the cytosol. Nucleoside triphosphate pyrophosphorylase (datp) (EC 3.6.1.19, 3.6.1.9), encoded by k141_31_63.
- DAMP + H2O → Deoxyadenosine + Phosphate in the cytosol. 5'-nucleotidase (dAMP) (EC 3.1.3.5, 3.1.3.89), encoded by k141_1_130 or k141_29_53 or k141_40_37.
- Deoxyadenosine + H2O + H+ → Deoxyinosine + Ammonium in the cytosol. Deoxyadenosine deaminase (EC 3.5.4.4), encoded by k141_1_12.
- ADP + Glutaredoxin (reduced) → DADP + Glutaredoxin (oxidized) + H2O in the cytosol. Ribonucleoside-diphosphate reductase (ADP) (glutaredoxin), encoded by k141_12_803.
- GDP + Reduced thioredoxin → DGDP + H2O + Oxidized thioredoxin in the cytosol. Ribonucleoside-diphosphate reductase (GDP) (EC 1.17.4.1), encoded by k141_12_803 or k141_1_7 or k141_21_405 or (k141_12_783 and k141_12_803) or (k141_12_803 and k141_12_804) or (k141_12_803 and k141_1_7) or (k141_12_803 and k141_5_169).
- ATP + DGMP ⇌ ADP + DGDP in the cytosol. Deoxyguanylate kinase (dGMP:ATP) (EC 2.7.4.12, 2.7.4.13, 2.7.4.8), encoded by k141_21_240.
- ATP + DGDP ⇌ ADP + DGTP in the cytosol. Nucleoside-diphosphate kinase (ATP:dGDP) (EC 2.7.4.6), encoded by k141_21_563 or k141_44_81 or k141_44_90.
- DGTP + H2O → DGMP + H+ + Diphosphate in the cytosol. Nucleoside triphosphate pyrophosphorylase (dgtp) (EC 3.6.1.-, 3.6.1.19, 3.6.1.9), encoded by k141_31_63 or k141_5_264.
- DGMP + H2O → Deoxyguanosine + Phosphate in the cytosol. 5'-nucleotidase (dGMP) (EC 3.1.3.5, 3.1.3.89), encoded by k141_29_53 or k141_40_37 or k141_5_343.
- DGTP + H2O → Deoxyguanosine + Inorganic triphosphate in the cytosol. Nucleoside triphosphate tripolyhydrolase (EC 3.1.5.1), encoded by k141_1_356.
- GDP + Glutaredoxin (reduced) → DGDP + Glutaredoxin (oxidized) + H2O in the cytosol. Ribonucleoside-diphosphate reductase (GDP) (glutaredoxin), encoded by k141_12_803.
- Reduced thioredoxin + UDP → DUDP + H2O + Oxidized thioredoxin in the cytosol. Ribonucleoside-diphosphate reductase (UDP) (EC 1.17.4.1), encoded by k141_12_803 or k141_1_7 or k141_21_405 or (k141_12_783 and k141_12_803) or (k141_12_803 and k141_12_804) or (k141_12_803 and k141_1_7) or (k141_12_803 and k141_5_169).
- Glutaredoxin (reduced) + UDP → DUDP + Glutaredoxin (oxidized) + H2O in the cytosol. Ribonucleoside-diphosphate reductase (UDP) (glutaredoxin), encoded by k141_12_803.
- ATP + Reduced thioredoxin → DATP + H2O + Oxidized thioredoxin in the cytosol. Ribonucleoside triphosphate reductase  ATP (EC 1.17.4.2), encoded by k141_1_7 or k141_21_225.
- ATP + Flavodoxin (reduced) - obsolete → DATP + Flavodoxin (oxidized) - obsolete + H2O in the cytosol. Ribonucleoside-triphosphate reductase (ATP) (flavodoxin), encoded by (k141_12_778 and k141_21_225) or (k141_21_225 and k141_39_5) or (k141_12_778 and k141_21_225 and k141_21_226) or (k141_21_225 and k141_21_226 and k141_39_5).
- GTP + Reduced thioredoxin → DGTP + H2O + Oxidized thioredoxin in the cytosol. Ribonucleoside triphosphate reductase  GTP (EC 1.17.4.2), encoded by k141_1_7 or k141_21_225.
- Flavodoxin (reduced) - obsolete + GTP → DGTP + Flavodoxin (oxidized) - obsolete + H2O in the cytosol. Ribonucleoside-triphosphate reductase (GTP) (flavodoxin), encoded by (k141_12_778 and k141_21_225) or (k141_21_225 and k141_39_5) or (k141_12_778 and k141_21_225 and k141_21_226) or (k141_21_225 and k141_21_226 and k141_39_5).

Genes: k141_40_37, k141_6_8, k141_1_12, k141_1_270, k141_44_81, k141_44_90, k141_48_91, k141_5_264, k141_1_169, k141_2_21, k141_3_61, k141_44_89, k141_12_565, k141_12_728, k141_21_337, k141_48_54, k141_5_149, k141_48_69, k141_21_277, k141_31_101, k141_31_140, k141_21_240, k141_12_366, k141_12_771, k141_1_111, k141_24_23, k141_44_147, k141_31_99, k141_1_51, k141_21_4, k141_44_150, k141_44_21, k141_1_355, k141_31_63, k141_29_58, k141_12_735, k141_3_6, k141_47_192, k141_44_82, k141_21_563, k141_21_241, k141_1_131, k141_29_53, k141_5_343, k141_1_130, k141_1_24, k141_1_35, k141_1_417, k141_29_32, k141_47_154, k141_21_440, k141_47_139, k141_7_49, k141_12_803, k141_12_804, k141_5_61, k141_1_356, k141_33_75, k141_30_7, k141_1_7, k141_21_405, k141_12_783, k141_5_169, k141_21_225, k141_12_778, k141_39_5, k141_21_226, k141_21_265, k141_1_21, k141_4_25

Subsystem: Nucleotide Salvage Pathway